Metabolic pathways - Acetobacter pasteurianus IFO 3283-32 (part 7 of 7)
KEGG pathway apz01100
Organism: Acetobacter pasteurianus IFO 3283-32 (Prokaryotes > Bacteria > Alphaproteobacteria > Acetobacter)
Projected from a reference pathway through KEGG orthologs, so not all of it need apply to this organism.

Further reactions:
4-Aminobutyraldehyde <=> 4-Aminobutanoate. 4-Aminobutyraldehyde + NAD+ + H2O <=> 4-Aminobutanoate + NADH + H+ (R02549, EC 1.2.1.19, 1.2.1.3). Catalysed by aldehyde dehydrogenase (NAD+): APA32_20430; aminobutyraldehyde dehydrogenase: APA32_22210.
3,4-Dihydroxymandelaldehyde <=> 3,4-Dihydroxyphenylethyleneglycol. 3,4-Dihydroxyphenylethyleneglycol + NAD+ <=> 3,4-Dihydroxymandelaldehyde + NADH + H+ (R04880, EC 1.1.1.1). Catalysed by S-(hydroxymethyl)glutathione dehydrogenase / alcohol dehydrogenase: APA32_12700; alcohol dehydrogenase, propanol-preferring: APA32_00250, APA32_08590.
Creatinine <=> Creatine. Creatinine + H2O <=> Creatine (R01884, EC 3.5.2.10). Catalysed by creatinine amidohydrolase: APA32_00120.
L-Glutamate 5-semialdehyde <=> L-Glutamate. L-Glutamate 5-semialdehyde + NAD+ + H2O <=> L-Glutamate + NADH + H+ (R00245, EC 1.2.1.88). Catalysed by RHH-type transcriptional regulator, proline utilization regulon repressor / proline dehydrogenase / delta 1-pyrroline-5-carboxylate dehydrogenase: APA32_07050.
3'-Phosphoadenylyl sulfate <=> Adenylyl sulfate. 3'-Phosphoadenylyl sulfate + H2O <=> Adenylyl sulfate + Orthophosphate (R00508, EC 3.1.3.7). Catalysed by 3'(2'), 5'-bisphosphate nucleotidase: APA32_07200.
UDP-L-arabinose <=> UDP-L-arabinofuranose (R09009, EC 5.4.99.9). Catalysed by UDP-galactopyranose mutase: APA32_17590.
sn-Glycerol 3-phosphate <=> Glycerone phosphate. sn-Glycerol 3-phosphate + NAD+ <=> Glycerone phosphate + NADH + H+ (R00842, EC 1.1.1.94). Catalysed by glycerol-3-phosphate dehydrogenase (NAD(P)+): APA32_04490.
sn-Glycerol 3-phosphate <=> Glycerone phosphate. sn-Glycerol 3-phosphate + NADP+ <=> Glycerone phosphate + NADPH + H+ (R00844, EC 1.1.1.94). Catalysed by glycerol-3-phosphate dehydrogenase (NAD(P)+): APA32_04490.
sn-Glycerol 3-phosphate <=> Glycerol. ATP + Glycerol <=> ADP + sn-Glycerol 3-phosphate (R00847, EC 2.7.1.30). Catalysed by glycerol kinase: APA32_12550.
sn-Glycerol 3-phosphate <=> Glycerone phosphate. sn-Glycerol 3-phosphate + FAD <=> Glycerone phosphate + FADH2 (R00848, EC 1.1.5.3). Catalysed by glycerol-3-phosphate dehydrogenase: APA32_12570.
sn-Glycerol 3-phosphate <=> 1-Acyl-sn-glycerol 3-phosphate. Acyl phosphate + sn-Glycerol 3-phosphate <=> 1-Acyl-sn-glycerol 3-phosphate + Orthophosphate (R12241, EC 2.3.1.275). Catalysed by acyl phosphate:glycerol-3-phosphate acyltransferase: APA32_07590.
N-Acetyl-D-glucosamine 6-phosphate <=> D-Glucosamine 6-phosphate. N-Acetyl-D-glucosamine 6-phosphate + H2O <=> D-Glucosamine 6-phosphate + Acetate (R02059, EC 3.5.1.25). Catalysed by N-acetylglucosamine-6-phosphate deacetylase: APA32_00490.
N-Acetyl-D-glucosamine 6-phosphate <=> N-Acetylmuramic acid 6-phosphate. (R)-Lactate + N-Acetyl-D-glucosamine 6-phosphate <=> N-Acetylmuramic acid 6-phosphate + H2O (R08555, EC 4.2.1.126). Catalysed by N-acetylmuramic acid 6-phosphate etherase: APA32_04290.
3-(Methylthio)propanoate <=> 1,2-Dihydroxy-5-(methylthio)pent-1-en-3-one. 1,2-Dihydroxy-5-(methylthio)pent-1-en-3-one + Oxygen <=> 3-(Methylthio)propanoate + Formate + CO (R07363, EC 1.13.11.53). Catalysed by 1,2-dihydroxy-3-keto-5-methylthiopentene dioxygenase: APA32_07350.
Phytic acid <=> Inositol 1,2,3,5,6-pentakisphosphate. Phytic acid + H2O <=> Inositol 1,2,3,5,6-pentakisphosphate + Orthophosphate (R03372, EC 3.1.3.26). Catalysed by 4-phytase / acid phosphatase: APA32_03230.
Globotriaosylceramide <=> Globoside. H2O + Globoside <=> N-Acetyl-D-galactosamine + Globotriaosylceramide (R05963, EC 3.2.1.52). Catalysed by hexosaminidase: APA32_04270.
GM3 <=> GM2. GM2 + H2O <=> GM3 + N-Acetyl-D-galactosamine (R06004, EC 3.2.1.52). Catalysed by hexosaminidase: APA32_04270.
Ethanolamine <=> Acetaldehyde. Ethanolamine <=> Acetaldehyde + Ammonia (R00749, EC 4.3.1.7). Catalysed by ethanolamine ammonia-lyase large subunit: APA32_01370; ethanolamine ammonia-lyase small subunit: APA32_01380.
CDP-diacylglycerol <=> Phosphatidylglycerophosphate. CDP-diacylglycerol + sn-Glycerol 3-phosphate <=> CMP + Phosphatidylglycerophosphate (R01801, EC 2.7.8.5). Catalysed by CDP-diacylglycerol---glycerol-3-phosphate 3-phosphatidyltransferase: APA32_10860.
Phosphatidylglycerophosphate <=> Phosphatidylglycerol. Phosphatidylglycerophosphate + H2O <=> Phosphatidylglycerol + Orthophosphate (R02029, EC 3.1.3.27). Catalysed by phosphatidylglycerophosphatase A: APA32_12100.
Cardiolipin <=> Phosphatidylglycerol. 2 Phosphatidylglycerol <=> Cardiolipin + Glycerol (R07390, EC 2.7.8.-). Catalysed by cardiolipin synthase A/B: APA32_11980.
D-Glucose 6-phosphate <=> D-Fructose 6-phosphate (R00771, EC 5.3.1.9). Catalysed by transaldolase / glucose-6-phosphate isomerase: APA32_23120.
Lactosylceramide sulfate <=> Gangliotriaosylceramide-II3 sulfate. Gangliotriaosylceramide-II3 sulfate + H2O <=> Lactosylceramide sulfate + N-Acetyl-D-galactosamine (R12963, EC 3.2.1.52). Catalysed by hexosaminidase: APA32_04270.
Glutathione <=> Cys-Gly. Glutathione + H2O <=> Cys-Gly + L-Glutamate (R00494, EC 3.4.19.13). Catalysed by gamma-glutamyltranspeptidase / glutathione hydrolase: APA32_00430, APA32_02770.
Cys-Gly <=> Glycine + L-Cysteine. Cys-Gly + H2O <=> L-Cysteine + Glycine (R00899, EC 3.4.11.1). Catalysed by leucyl aminopeptidase: APA32_00970, APA32_07210.
Glutathione <=> (5-L-Glutamyl)-L-amino acid. Glutathione + L-Amino acid <=> Cys-Gly + (5-L-Glutamyl)-L-amino acid (R01262, EC 2.3.2.2). Catalysed by gamma-glutamyltranspeptidase / glutathione hydrolase: APA32_00430, APA32_02770.
Glutathione <=> R-S-Glutathione. RX + Glutathione <=> Halide + R-S-Glutathione (R03522, EC 2.5.1.18). Catalysed by glutathione S-transferase: APA32_10080, APA32_14780, APA32_25980, APA32_26620.
R-S-Glutathione <=> R-S-Cysteinylglycine. R-S-Glutathione + H2O <=> R-S-Cysteinylglycine + L-Glutamate (R03916, EC 2.3.2.2). Catalysed by gamma-glutamyltranspeptidase / glutathione hydrolase: APA32_00430, APA32_02770.
R-S-Cysteinylglycine <=> S-Substituted L-cysteine. R-S-Cysteinylglycine + H2O <=> S-Substituted L-cysteine + Glycine (R04951, EC 3.4.11.1). Catalysed by leucyl aminopeptidase: APA32_00970, APA32_07210.
Glutathione disulfide <=> Glutathione. 2 Glutathione + NADP+ <=> Glutathione disulfide + NADPH + H+ (R00115, EC 1.8.1.7). Catalysed by glutathione reductase (NADPH): APA32_01050.
Glutathione disulfide <=> Glutathione. Hydrogen peroxide + 2 Glutathione <=> Glutathione disulfide + 2 H2O (R00274, EC 1.11.1.9). Catalysed by glutathione peroxidase: APA32_16240.
Nitroalkane <=> Nitrite. Ethylnitronate + Oxygen + Reduced FMN <=> Acetaldehyde + Nitrite + FMN + H2O (R00025, EC 1.13.12.16). Catalysed by nitronate monooxygenase: npd (APA32_15140).
Peptide <=> L-Proline. Peptide + H2O <=> L-Proline + Peptide (R00135, EC 3.4.11.5). Catalysed by proline iminopeptidase: APA32_18310.
L-Asparagine <=> L-Aspartate. L-Asparagine + H2O <=> L-Aspartate + Ammonia (R00485, EC 3.5.1.1). Catalysed by L-asparaginase: APA32_15480.
Formamide <=> Ammonia. Formamide + H2O <=> Formate + Ammonia (R00524, EC 3.5.1.49). Catalysed by formamidase: APA32_01550.
Nitrile <=> Ammonia. Nitrile + 2 H2O <=> Carboxylate + Ammonia (R00540, EC 3.5.5.1). Catalysed by nitrilase: APA32_41660.
L-Asparagine <=> L-Aspartate. ATP + L-Aspartate + L-Glutamine + H2O <=> AMP + Diphosphate + L-Asparagine + L-Glutamate (R00578, EC 6.3.5.4). Catalysed by asparagine synthase (glutamine-hydrolysing): APA32_17360.
ITP <=> IMP. ITP + H2O <=> IMP + Diphosphate (R00720, EC 3.6.1.66). Catalysed by XTP/dITP diphosphohydrolase: APA32_00620; nucleoside triphosphate diphosphatase: mazG.
ITP <=> IDP. ATP + IDP <=> ADP + ITP (R00722, EC 2.7.4.6). Catalysed by nucleoside-diphosphate kinase: APA32_19610.
Ethanol <=> Acetaldehyde. Ethanol + NADP+ <=> Acetaldehyde + NADPH + H+ (R00746, EC 1.1.1.2). Catalysed by alcohol dehydrogenase (NADP+): APA32_15620.
Ethanol <=> Acetaldehyde. Ethanol + NAD+ <=> Acetaldehyde + NADH + H+ (R00754, EC 1.1.1.1). Catalysed by S-(hydroxymethyl)glutathione dehydrogenase / alcohol dehydrogenase: APA32_12700; alcohol dehydrogenase, propanol-preferring: APA32_00250, APA32_08590.
2-(alpha-Hydroxyethyl)thiamine diphosphate <=> Acetaldehyde. Acetaldehyde + Thiamin diphosphate <=> 2-(alpha-Hydroxyethyl)thiamine diphosphate (R00755, EC 4.1.1.1). Catalysed by pyruvate decarboxylase: APA32_23490.
Mannitol <=> D-Fructose. Mannitol + NAD+ <=> D-Fructose + NADH + H+ (R00868, EC 1.1.1.67). Catalysed by mannitol 2-dehydrogenase: APA32_10290.
Dolichyl phosphate D-mannose <=> GDP-mannose + Dolichyl phosphate. GDP-mannose + Dolichyl phosphate <=> GDP + Dolichyl phosphate D-mannose (R01009, EC 2.4.1.83). Catalysed by dolichol-phosphate mannosyltransferase: APA32_16880.
ADP-ribose <=> D-Ribose 5-phosphate. ADP-ribose + H2O <=> AMP + D-Ribose 5-phosphate (R01054, EC 3.6.1.13, 3.6.1.-). Catalysed by ADP-ribose diphosphatase: APA32_26760.
Acyl-[acyl-carrier protein] <=> trans-2,3-Dehydroacyl-[acyl-carrier protein]. Acyl-[acyl-carrier protein] + NADP+ <=> trans-2,3-Dehydroacyl-[acyl-carrier protein] + NADPH + H+ (R01404, EC 1.3.1.10). Catalysed by enoyl-[acyl-carrier protein] reductase I: APA32_11520.
Cob(I)alamin <=> Cobamide coenzyme. ATP + Cob(I)alamin <=> Triphosphate + Cobamide coenzyme (R01492, EC 2.5.1.17). Catalysed by cob(I)alamin adenosyltransferase: APA32_07140; cob(I)alamin adenosyltransferase: cobOP.
Butanoic acid <=> Butanoyl-CoA. Butanoyl-CoA + Acetate <=> Butanoic acid + Acetyl-CoA (R01179, EC 2.8.3.8). Catalysed by acetate CoA/acetoacetate CoA-transferase beta subunit: APA32_05690.
Pyridoxal <=> Pyridoxamine. Pyridoxamine + H2O + Oxygen <=> Pyridoxal + Ammonia + Hydrogen peroxide (R01710, EC 1.4.3.5). Catalysed by pyridoxamine 5'-phosphate oxidase: APA32_11510.
Pyridoxal <=> Pyridoxine. Pyridoxine + Oxygen <=> Pyridoxal + Hydrogen peroxide (R01711, EC 1.4.3.5). Catalysed by pyridoxamine 5'-phosphate oxidase: APA32_11510.
(R)-S-Lactoylglutathione <=> (R)-Lactate. (R)-S-Lactoylglutathione + H2O <=> Glutathione + (R)-Lactate (R01736, EC 3.1.2.6). Catalysed by hydroxyacylglutathione hydrolase: APA32_07740, APA32_24160.
O-Acetyl-L-homoserine <=> L-Homoserine. Acetyl-CoA + L-Homoserine <=> CoA + O-Acetyl-L-homoserine (R01776, EC 2.3.1.31). Catalysed by homoserine O-acetyltransferase/O-succinyltransferase: APA32_06370.
Quinate <=> 3-Dehydroquinate. Quinate + PQQ <=> PQQH2 + 3-Dehydroquinate (R01873, EC 1.1.5.8). Catalysed by quinate dehydrogenase (quinone): APA32_21550.
Imidazole-4-acetaldehyde <=> Imidazole-4-acetate. Imidazole-4-acetaldehyde + NAD+ + H2O <=> Imidazole-4-acetate + NADH + H+ (R04065, EC 1.2.1.3). Catalysed by aldehyde dehydrogenase (NAD+): APA32_20430.
(S)-Lactaldehyde <=> (S)-Lactate. (S)-Lactaldehyde + NAD+ + H2O <=> (S)-Lactate + NADH + H+ (R01446, EC 1.2.1.22). Catalysed by lactaldehyde dehydrogenase / glycolaldehyde dehydrogenase: APA32_04640.
Nicotinamide D-ribonucleotide <=> NAD+. NAD+ + H2O <=> AMP + Nicotinamide D-ribonucleotide (R00103, EC 3.6.1.9). Catalysed by nucleoside triphosphate diphosphatase: mazG.
Nicotinamide D-ribonucleotide <=> NAD+. ATP + Nicotinamide D-ribonucleotide <=> Diphosphate + NAD+ (R00137, EC 2.7.7.18). Catalysed by nicotinate-nucleotide adenylyltransferase: APA32_03750.
Nicotinamide D-ribonucleotide <=> Nicotinate D-ribonucleotide. Nicotinamide D-ribonucleotide + H2O <=> Nicotinate D-ribonucleotide + Ammonia (R02322, EC 3.5.1.42). Catalysed by nicotinamide-nucleotide amidase: APA32_12110.
(R)-S-Lactoylglutathione <=> Methylglyoxal. (R)-S-Lactoylglutathione <=> Glutathione + Methylglyoxal (R02530, EC 4.4.1.5). Catalysed by lactoylglutathione lyase: APA32_06620, APA32_24670.
beta-D-Fructose 6-phosphate <=> alpha-D-Glucose 6-phosphate. alpha-D-Glucose 6-phosphate <=> beta-D-Fructose 6-phosphate (R02740, EC 5.3.1.9). Catalysed by transaldolase / glucose-6-phosphate isomerase: APA32_23120.
3-Oxoacyl-[acyl-carrier protein] <=> (3R)-3-Hydroxyacyl-[acyl-carrier protein]. (3R)-3-Hydroxyacyl-[acyl-carrier protein] + NADP+ <=> 3-Oxoacyl-[acyl-carrier protein] + NADPH + H+ (R02767, EC 1.1.1.100). Catalysed by 3-oxoacyl-[acyl-carrier protein] reductase: APA32_03300, APA32_05720, APA32_11750, APA32_22030, APA32_41590.
(3R)-3-Hydroxyacyl-[acyl-carrier protein] <=> trans-2,3-Dehydroacyl-[acyl-carrier protein]. (3R)-3-Hydroxyacyl-[acyl-carrier protein] <=> trans-2,3-Dehydroacyl-[acyl-carrier protein] + H2O (R10208, EC 4.2.1.59). Catalysed by 3-hydroxyacyl-[acyl-carrier-protein] dehydratase: fabZ.
UDP-N-acetylmuramoyl-L-alanine <=> UDP-N-acetylmuramoyl-L-alanyl-D-glutamate. ATP + UDP-N-acetylmuramoyl-L-alanine + D-Glutamate <=> ADP + Orthophosphate + UDP-N-acetylmuramoyl-L-alanyl-D-glutamate (R02783, EC 6.3.2.9). Catalysed by UDP-N-acetylmuramoylalanine--D-glutamate ligase: APA32_18970.
UDP-N-acetylmuramoyl-L-alanyl-gamma-D-glutamyl-L-lysine <=> UDPMurNAc(oyl-L-Ala-D-gamma-Glu-L-Lys-D-Ala-D-Ala). ATP + UDP-N-acetylmuramoyl-L-alanyl-gamma-D-glutamyl-L-lysine + D-Alanyl-D-alanine <=> ADP + Orthophosphate + UDPMurNAc(oyl-L-Ala-D-gamma-Glu-L-Lys-D-Ala-D-Ala) (R04573, EC 6.3.2.10). Catalysed by UDP-N-acetylmuramoyl-tripeptide--D-alanyl-D-alanine ligase: APA32_18950.
UDPMurNAc(oyl-L-Ala-D-gamma-Glu-L-Lys-D-Ala-D-Ala) <=> MurAc(oyl-L-Ala-D-gamma-Glu-L-Lys-D-Ala-D-Ala)-diphospho-undecaprenol. UDPMurNAc(oyl-L-Ala-D-gamma-Glu-L-Lys-D-Ala-D-Ala) + di-trans,poly-cis-Undecaprenyl phosphate <=> UMP + MurAc(oyl-L-Ala-D-gamma-Glu-L-Lys-D-Ala-D-Ala)-diphospho-undecaprenol (R05629, EC 2.7.8.13). Catalysed by phospho-N-acetylmuramoyl-pentapeptide-transferase: APA32_18960.
MurAc(oyl-L-Ala-D-gamma-Glu-L-Lys-D-Ala-D-Ala)-diphospho-undecaprenol <=> Undecaprenyl-diphospho-N-acetylmuramoyl-(N-acetylglucosamine)-L-alanyl-gamma-D-glutamyl-L-lysyl-D-alanyl-D-alanine. MurAc(oyl-L-Ala-D-gamma-Glu-L-Lys-D-Ala-D-Ala)-diphospho-undecaprenol + UDP-N-acetyl-alpha-D-glucosamine <=> Undecaprenyl-diphospho-N-acetylmuramoyl-(N-acetylglucosamine)-L-alanyl-gamma-D-glutamyl-L-lysyl-D-alanyl-D-alanine + UDP (R05662, EC 2.4.1.227). Catalysed by UDP-N-acetylglucosamine--N-acetylmuramyl-(pentapeptide) pyrophosphoryl-undecaprenol N-acetylglucosamine transferase: APA32_18990.
XTP <=> Xanthosine 5'-phosphate. XTP + H2O <=> Xanthosine 5'-phosphate + Diphosphate (R02720, EC 3.6.1.66). Catalysed by XTP/dITP diphosphohydrolase: APA32_00620.
Pantetheine <=> Pantetheine 4'-phosphate. ATP + Pantetheine <=> ADP + Pantetheine 4'-phosphate (R02971, EC 2.7.1.33). Catalysed by type III pantothenate kinase: baf.
UDP-N-acetylmuramoyl-L-alanine <=> UDP-N-acetylmuramate. ATP + UDP-N-acetylmuramate + L-Alanine <=> ADP + Orthophosphate + UDP-N-acetylmuramoyl-L-alanine (R03193, EC 6.3.2.8). Catalysed by UDP-N-acetylmuramate--alanine ligase: APA32_19000.
4-Trimethylammoniobutanal <=> 4-Trimethylammoniobutanoate. 4-Trimethylammoniobutanal + NAD+ + H2O <=> 4-Trimethylammoniobutanoate + NADH + H+ (R03283, EC 1.2.1.3). Catalysed by aldehyde dehydrogenase (NAD+): APA32_20430.
2',3'-Cyclic AMP <=> 3'-AMP. 2',3'-Cyclic AMP + H2O <=> 3'-AMP (R03537, EC 3.1.4.16). Catalysed by 2',3'-cyclic-nucleotide 2'-phosphodiesterase: APA32_02550.
2',3'-Cyclic UMP <=> 3'-UMP. 2',3'-Cyclic UMP + H2O <=> 3'-UMP (R03538, EC 3.1.4.16). Catalysed by 2',3'-cyclic-nucleotide 2'-phosphodiesterase: APA32_02550.
Carbamate <=> Carbamoyl phosphate. ATP + Carbamate <=> ADP + Carbamoyl phosphate (R01395, EC 6.3.5.5). Catalysed by carbamoyl-phosphate synthase large subunit: APA32_09870; carbamoyl-phosphate synthase small subunit: APA32_09880.
L-Selenocysteine <=> L-Alanine + Hydrogen selenide. L-Selenocysteine + Reduced acceptor <=> Hydrogen selenide + L-Alanine + Acceptor (R03599, EC 4.4.1.16). Catalysed by cysteine desulfurase / selenocysteine lyase: sufS (APA32_16590).
Phylloquinone <=> Phylloquinol. Phylloquinone + NADH + H+ <=> Phylloquinol + NAD+ (R03816, EC 1.6.5.2). Catalysed by NAD(P)H dehydrogenase (quinone): APA32_18620.
Glutaminyl-tRNA <=> L-Glutamyl-tRNA(Gln). Glutaminyl-tRNA + L-Glutamate + Orthophosphate + ADP <=> L-Glutamyl-tRNA(Gln) + L-Glutamine + ATP + H2O (R03905, EC 6.3.5.7). Catalysed by aspartyl-tRNA(Asn)/glutamyl-tRNA(Gln) amidotransferase subunit A: APA32_12870, APA32_20770, APA32_25370; aspartyl-tRNA(Asn)/glutamyl-tRNA(Gln) amidotransferase subunit B: APA32_25380; aspartyl-tRNA(Asn)/glutamyl-tRNA(Gln) amidotransferase subunit C: APA32_25360.
2',3'-Cyclic CMP <=> 3'-CMP. 2',3'-Cyclic CMP + H2O <=> 3'-CMP (R03929, EC 3.1.4.16). Catalysed by 2',3'-cyclic-nucleotide 2'-phosphodiesterase: APA32_02550.
Globoside <=> alpha-D-Galactosyl-(1->4)-beta-D-galactosyl-(1->4)-beta-D-glucosyl-(1<->1)-ceramide. alpha-D-Galactosyl-(1->4)-beta-D-galactosyl-(1->4)-beta-D-glucosyl-(1<->1)-ceramide + N-Acetyl-D-galactosamine <=> Globoside + H2O (R04184, EC 3.2.1.52). Catalysed by hexosaminidase: APA32_04270.
O-1-Alk-1-enyl-2-acyl-sn-glycero-3-phosphoethanolamine <=> 1-Alkenyl-2-acylglycerol. O-1-Alk-1-enyl-2-acyl-sn-glycero-3-phosphoethanolamine + H2O <=> 1-Alkenyl-2-acylglycerol + Ethanolamine phosphate (R07381, EC 3.1.4.3). Catalysed by phospholipase C: APA32_15180.
N-Acetyl-D-galactosaminyl-(N-acetylneuraminyl)-D-galactosyl-D-glucosylceramide <=> GM3. N-Acetyl-D-galactosaminyl-(N-acetylneuraminyl)-D-galactosyl-D-glucosylceramide + H2O <=> GM3 + N-Acetyl-D-galactosamine (R04586, EC 3.2.1.52). Catalysed by hexosaminidase: APA32_04270.
5-Hydroxyindoleacetaldehyde <=> 5-Hydroxyindoleacetate. 5-Hydroxyindoleacetaldehyde + NAD+ + H2O <=> 5-Hydroxyindoleacetate + H+ + NADH (R04903, EC 1.2.1.3). Catalysed by aldehyde dehydrogenase (NAD+): APA32_20430.
5-Hydroxykynurenamine <=> 5-Hydroxykynurenine. 5-Hydroxykynurenamine + CO2 <=> 5-Hydroxykynurenine (R04909, EC 4.1.1.28). Catalysed by aromatic-L-amino-acid/L-tryptophan decarboxylase: APA32_11090.
L-Selenocystathionine <=> Selenohomocysteine. L-Selenocystathionine + H2O <=> Selenohomocysteine + Ammonia + Pyruvate (R04941, EC 4.4.1.13). Catalysed by cysteine-S-conjugate beta-lyase: APA32_11930.
Selenohomocysteine <=> L-Selenomethionine. Selenohomocysteine + 5-Methyltetrahydropteroyltri-L-glutamate <=> L-Selenomethionine + Tetrahydropteroyltri-L-glutamate (R09365, EC 2.1.1.13, 2.1.1.14). Catalysed by 5-methyltetrahydrofolate--homocysteine methyltransferase: APA32_24490; 5-methyltetrahydropteroyltriglutamate--homocysteine methyltransferase: APA32_42270.
L-Selenomethionine <=> Selenomethionyl-tRNA(Met). ATP + L-Selenomethionine + tRNA(Met) <=> AMP + Diphosphate + Selenomethionyl-tRNA(Met) (R04773, EC 6.1.1.10). Catalysed by methionyl-tRNA synthetase: APA32_11470.
GA2 <=> Lactosylceramide. GA2 + H2O <=> Lactosylceramide + N-Acetyl-D-galactosamine (R03492, EC 3.2.1.52). Catalysed by hexosaminidase: APA32_04270.
2',3'-Cyclic GMP <=> Guanosine 3'-phosphate. 2',3'-Cyclic GMP + H2O <=> Guanosine 3'-phosphate (R05135, EC 3.1.4.16). Catalysed by 2',3'-cyclic-nucleotide 2'-phosphodiesterase: APA32_02550.
Ethanol <=> Acetaldehyde. Ethanol + 2 Ferricytochrome c <=> 2 Ferrocytochrome c + Acetaldehyde + 2 H+ (R05198, EC 1.1.2.8). Catalysed by alcohol dehydrogenase (cytochrome c): APA32_22100.
trans-3-Chloroacrylic acid <=> trans-3-Chloroallyl aldehyde. trans-3-Chloroallyl aldehyde + H2O <=> trans-3-Chloroacrylic acid + 2 H+ (R05237, EC 1.2.1.3). Catalysed by aldehyde dehydrogenase (NAD+): APA32_20430.
trans-3-Chloroallyl aldehyde <=> trans-3-Chloro-2-propene-1-ol. trans-3-Chloro-2-propene-1-ol + NAD+ <=> trans-3-Chloroallyl aldehyde + NADH + H+ (R05233, EC 1.1.1.1). Catalysed by S-(hydroxymethyl)glutathione dehydrogenase / alcohol dehydrogenase: APA32_12700; alcohol dehydrogenase, propanol-preferring: APA32_00250, APA32_08590.
cis-3-Chloroacrylic acid <=> cis-3-Chloroallyl aldehyde. cis-3-Chloroallyl aldehyde + H2O <=> cis-3-Chloroacrylic acid + 2 H+ (R05238, EC 1.2.1.3). Catalysed by aldehyde dehydrogenase (NAD+): APA32_20430.
cis-3-Chloroallyl aldehyde <=> cis-3-Chloro-2-propene-1-ol. cis-3-Chloro-2-propene-1-ol + NAD+ <=> cis-3-Chloroallyl aldehyde + NADH + H+ (R05234, EC 1.1.1.1). Catalysed by S-(hydroxymethyl)glutathione dehydrogenase / alcohol dehydrogenase: APA32_12700; alcohol dehydrogenase, propanol-preferring: APA32_00250, APA32_08590.
Chloroacetic acid <=> Chloroacetaldehyde. Chloroacetaldehyde + NAD+ + H2O <=> Chloroacetic acid + NADH + H+ (R05286, EC 1.2.1.3). Catalysed by aldehyde dehydrogenase (NAD+): APA32_20430.
Chloroacetaldehyde <=> 2-Chloroethanol. 2-Chloroethanol + 2 Ferricytochrome c <=> Chloroacetaldehyde + 2 Ferrocytochrome c + 2 H+ (R05285, EC 1.1.2.8). Catalysed by alcohol dehydrogenase (cytochrome c): APA32_22100.
cis-2-Chloro-4-carboxymethylenebut-2-en-1,4-olide <=> 2-Chloromaleylacetate. cis-2-Chloro-4-carboxymethylenebut-2-en-1,4-olide + H2O <=> 2-Chloromaleylacetate (R05511, EC 3.1.1.45). Catalysed by carboxymethylenebutenolidase: APA32_17850.
Cobalt-precorrin 3 <=> Cobalt-precorrin 4. Cobalt-precorrin 3 + S-Adenosyl-L-methionine <=> Cobalt-precorrin 4 + S-Adenosyl-L-homocysteine (R05809, EC 2.1.1.131). Catalysed by precorrin-3B C17-methyltransferase / cobalt-factor III methyltransferase: APA32_14530.
L-Allothreonine <=> Glycine. L-Allothreonine <=> Glycine + Acetaldehyde (R06171, EC 4.1.2.48). Catalysed by threonine aldolase: APA32_03700.
4-Fluoromuconolactone <=> 2-Maleylacetate. 4-Fluoromuconolactone + H2O <=> 2-Maleylacetate + Hydrofluoric acid (R08121, EC 3.1.1.45). Catalysed by carboxymethylenebutenolidase: APA32_17850.
Ethanol <=> Acetaldehyde. Ethanol + Ubiquinone <=> Acetaldehyde + Ubiquinol (R09479, EC 1.1.5.5). Catalysed by alcohol dehydrogenase (quinone), dehydrogenase subunit: APA32_00870; alcohol dehydrogenase (quinone), cytochrome c subunit: APA32_00860.
L-Allothreonine <=> L-2-Amino-3-oxobutanoic acid. L-Allothreonine + NADP+ <=> L-2-Amino-3-oxobutanoic acid + NADPH + H+ (R10851, EC 1.1.1.381). Catalysed by 3-hydroxy acid dehydrogenase / malonic semialdehyde reductase: APA32_05540.
(S)-2-Aminobutanoate <=> 2-Oxobutanoate. (S)-2-Aminobutanoate + 2-Oxoglutarate <=> 2-Oxobutanoate + L-Glutamate (R10991, EC 2.6.1.42). Catalysed by branched-chain amino acid aminotransferase: APA32_19460, APA32_21420.
(S)-2-Aminobutanoate <=> gamma-L-Glutamyl-L-2-aminobutyrate. ATP + L-Glutamate + (S)-2-Aminobutanoate <=> ADP + Orthophosphate + gamma-L-Glutamyl-L-2-aminobutyrate (R10993, EC 6.3.2.2). Catalysed by glutamate---cysteine ligase: APA32_17270.
gamma-L-Glutamyl-L-2-aminobutyrate <=> Ophthalmate. ATP + gamma-L-Glutamyl-L-2-aminobutyrate + Glycine <=> ADP + Orthophosphate + Ophthalmate (R10994, EC 6.3.2.3). Catalysed by glutathione synthase: APA32_16860.
Oxamate <=> Oxalate. Oxamate + H2O <=> Oxalate + Ammonia (R11617, EC 3.5.1.126). Catalysed by oxamate amidohydrolase: APA32_12980.
H. pylori KDO2-lipid IVA <=> Stearoyl-KDO2-lipid IVA. Octadecanoyl-[acyl-carrier protein] + H. pylori KDO2-lipid IVA <=> Stearoyl-KDO2-lipid IVA + Acyl-carrier protein (R12193, EC 2.3.1.-). Catalysed by Kdo2-lipid IVA lauroyltransferase/acyltransferase: APA32_11690.
Acyl-[acyl-carrier protein] <=> Acyl phosphate. Acyl-[acyl-carrier protein] + Orthophosphate <=> Acyl phosphate + Acyl-carrier protein (R12240, EC 2.3.1.274). Catalysed by phosphate acyltransferase: plsX (APA32_17010).
Acyl-[acyl-carrier protein] + Malonyl-[acyl-carrier protein] <=> 3-Oxoacyl-[acyl-carrier protein] + CO2 + Acyl-carrier protein (R02768, EC 2.3.1.179). Catalysed by 3-oxoacyl-[acyl-carrier-protein] synthase II: APA32_11730.

Other genes on the map:
APA32_08070: ubiquinol-cytochrome c reductase cytochrome b [K00410]
APA32_18590: ubiquinol-cytochrome c reductase cytochrome b [K00410]
APA32_18610: ubiquinol-cytochrome c reductase iron-sulfur subunit [K00411; EC 7.1.1.8]
APA32_08080: ubiquinol-cytochrome c reductase cytochrome c1 [K00413]
APA32_18600: ubiquinol-cytochrome c reductase cytochrome c1 [K00413]
APA32_24620: ATP synthase F0 A chain [K02108]
APA32_24590: ATP synthase F0 B' chain [K02109]
APA32_24600: ATP synthase F0 B' chain [K02109]
APA32_01180: ATP synthase F1 alpha subunit [K02111; EC 7.1.2.2, 7.2.2.1]
APA32_01200: ATP synthase F1 beta subunit [K02112; EC 7.1.2.2, 7.2.2.1]
APA32_01170: ATP synthase F1 delta subunit [K02113]
APA32_01210: ATP synthase F1 epsilon subunit [K02114]
APA32_01190: ATP synthase F1 gamma subunit [K02115]
APA32_24610: ATP synthase F0 C chain [K02128]
APA32_16830: cytochrome c oxidase subunit 1 [K02274; EC 7.1.1.9]
APA32_00920: cytochrome o ubiquinol oxidase subunit III [K02299]
APA32_00930: cytochrome o ubiquinol oxidase subunit IV [K02300]
APA32_17340: lipopolysaccharide (LPS) heptosyltransferase [K02849; EC 2.4.99.25]
ftsI (APA32_18930): cell division transpeptidase protein FtsI [K03587; EC 3.4.16.4]
APA32_05990: NADH dehydrogenase [K03885; EC 1.6.5.9]
APA32_20530: NADH dehydrogenase [K03885; EC 1.6.5.9]
APA32_00650: penicillin-binding protein 1A [K05366; EC 2.4.99.28, 3.4.16.4]
ftsI (APA32_00730): cell division transpeptidase protein FtsI [K05515; EC 3.4.16.4]
APA32_11440: D-alanyl-D-alanine serine-type carboxypeptidase [K07258; EC 3.4.16.4]
APA32_11890: cytochrome c [K08738]

Modules complete in this genome:
Valine/isoleucine biosynthesis, pyruvate => valine / 2-oxobutanoate => isoleucine (M00019)
Serine biosynthesis, glycerate-3P => serine (M00020)
Cysteine biosynthesis, serine => cysteine (M00021)
Shikimate pathway, phosphoenolpyruvate + erythrose-4P => chorismate (M00022)
Tryptophan biosynthesis, chorismate => tryptophan (M00023)
Histidine biosynthesis, PRPP => histidine (M00026)
Ornithine biosynthesis, glutamate => ornithine (M00028)
Pyrimidine degradation, uracil => beta-alanine, thymine => 3-aminoisobutanoate (M00046)
De novo purine biosynthesis, PRPP + glutamine => IMP (M00048)
Adenine ribonucleotide biosynthesis, IMP => ADP,ATP (M00049)
Guanine ribonucleotide biosynthesis, IMP => GDP,GTP (M00050)
Pyrimidine ribonucleotide biosynthesis, UMP => UDP/UTP,CDP/CTP (M00052)
Deoxyribonucleotide biosynthesis, ADP/GDP/CDP/UDP => dATP/dGTP/dCTP/dUTP (M00053)
NADH:quinone oxidoreductase, prokaryotes (M00144)
Succinate dehydrogenase, prokaryotes (M00149)
Citrate cycle, first carbon oxidation, oxaloacetate => 2-oxoglutarate (M00010)
Citrate cycle, second carbon oxidation, 2-oxoglutarate => oxaloacetate (M00011)
Glycolysis, core module involving three-carbon compounds (M00002)
Pentose phosphate pathway (Pentose phosphate cycle) (M00004)
PRPP biosynthesis, ribose-5P => PRPP (M00005)
Pentose phosphate pathway, oxidative phase, glucose-6P => ribulose-5P (M00006)
Glutathione biosynthesis, glutamate => glutathione (M00118)
Pentose phosphate pathway, non-oxidative phase, fructose-6P => ribose-5P (M00007)
Citrate cycle (TCA cycle, Krebs cycle) (M00009)
Proline biosynthesis, glutamate => proline (M00015)
Lysine biosynthesis, succinyl-DAP pathway, aspartate => lysine (M00016)
Threonine biosynthesis, aspartate => homoserine => threonine (M00018)
Coenzyme A biosynthesis, pantothenate => CoA (M00120)
Cobalamin biosynthesis, cobyrinate a,c-diamide => cobalamin (M00122)
Biotin biosynthesis, pimeloyl-ACP/CoA => biotin (M00123)
Assimilatory sulfate reduction, sulfate => H2S (M00176)
Cytochrome bc1 complex respiratory unit (M00151)
Glycine cleavage system (M00621)
Cytochrome o ubiquinol oxidase (M00417)
Nicotinate degradation, nicotinate => fumarate (M00622)
Isoleucine biosynthesis, threonine => 2-oxobutanoate => isoleucine (M00570)
Pimeloyl-ACP biosynthesis, BioC-BioH pathway, malonyl-ACP => pimeloyl-ACP (M00572)
Phosphate acetyltransferase-acetate kinase pathway, acetyl-CoA => acetate (M00579)
Leucine biosynthesis, 2-oxoisovalerate => 2-oxoisocaproate (M00432)
Fatty acid biosynthesis, initiation (M00082)
Fatty acid biosynthesis, elongation (M00083)
Pyruvate oxidation, pyruvate => acetyl-CoA (M00307)
Phosphatidylcholine (PC) biosynthesis, PE => PC (M00091)
Phosphatidylethanolamine (PE) biosynthesis, PA => PS => PE (M00093)
CAM (Crassulacean acid metabolism), light (M00169)
Arginine biosynthesis, ornithine => arginine (M00844)
dTDP-L-Rha biosynthesis, Glc-1P => dTDP-L-Rha (M00793)
Lipoic acid biosynthesis, plants and bacteria, octanoyl-ACP => dihydrolipoyl-E2/H (M00881)
Molybdenum cofactor biosynthesis, GTP => molybdenum cofactor (M00880)
Pyrimidine deoxyribonucleotide biosynthesis, UDP => dTTP (M00938)
Proline degradation, proline => glutamate (M00970)
Guanine ribonucleotide degradation, GMP => Urate (M00959)
UDP-GlcNAc biosynthesis, prokaryotes, Fru-6P => UDP-GlcNAc (M00909)
UDP-MurNAc biosynthesis, Fru-6P => UDP-MurNAc (M00995)
PreQ1 biosynthesis, GTP => 7-Aminomethyl-7-deazaguanine (M00988)
UDP-GlcA/GalA biosynthesis, UDP-Glc => UDP-GlcA => UDP-GalA (M00999)
UDP-Galf biosynthesis, UDP-Glc => UDP-Galf (M01004)
Methylcitrate cycle (M00982)
GDP-Man biosynthesis, Fru-6P => GDP-Man (M01000)

Related pathways:
Glycolysis / Gluconeogenesis; Citrate cycle (TCA cycle); Pentose phosphate pathway; Pentose and glucuronate interconversions; Fructose and mannose metabolism; Galactose metabolism; Ascorbate and aldarate metabolism; Fatty acid biosynthesis; Fatty acid degradation; Ubiquinone and other terpenoid-quinone biosynthesis; Oxidative phosphorylation; Arginine biosynthesis; Purine metabolism; Pyrimidine metabolism; Alanine, aspartate and glutamate metabolism; Glycine, serine and threonine metabolism; Monobactam biosynthesis; Cysteine and methionine metabolism; Valine, leucine and isoleucine degradation; Valine, leucine and isoleucine biosynthesis; Lysine biosynthesis; Lysine degradation; Arginine and proline metabolism; Carbapenem biosynthesis; Histidine metabolism; Tyrosine metabolism; Phenylalanine metabolism; Chlorocyclohexane and chlorobenzene degradation; Fluorobenzoate degradation; Tryptophan metabolism; Phenylalanine, tyrosine and tryptophan biosynthesis; Novobiocin biosynthesis; beta-Alanine metabolism; Taurine and hypotaurine metabolism; Selenocompound metabolism; Cyanoamino acid metabolism; D-Amino acid metabolism; Glutathione metabolism; Starch and sucrose metabolism; Other glycan degradation; Amino sugar and nucleotide sugar metabolism; Streptomycin biosynthesis; Polyketide sugar unit biosynthesis; Acarbose and validamycin biosynthesis; Lipopolysaccharide biosynthesis; O-Antigen nucleotide sugar biosynthesis; Exopolysaccharide biosynthesis; Peptidoglycan biosynthesis; Teichoic acid biosynthesis; Glycerolipid metabolism; Inositol phosphate metabolism; Glycerophospholipid metabolism; Sphingolipid metabolism; Pyruvate metabolism; Toluene degradation; Chloroalkane and chloroalkene degradation; Naphthalene degradation; Aminobenzoate degradation; Glyoxylate and dicarboxylate metabolism; Nitrotoluene degradation; Propanoate metabolism; Styrene degradation; Butanoate metabolism; C5-Branched dibasic acid metabolism; One carbon pool by folate; Methane metabolism; Carbon fixation by Calvin cycle; Other carbon fixation pathways; Thiamine metabolism; Riboflavin metabolism; Vitamin B6 metabolism; Nicotinate and nicotinamide metabolism; Pantothenate and CoA biosynthesis; Biotin metabolism; Lipoic acid metabolism; Folate biosynthesis; Atrazine degradation; Porphyrin metabolism; Terpenoid backbone biosynthesis; Carotenoid biosynthesis; Sesquiterpenoid and triterpenoid biosynthesis; Nitrogen metabolism; Sulfur metabolism; Biosynthesis of various plant secondary metabolites; Biosynthesis of unsaturated fatty acids
